A KEGG organism pathway
Organism: Micrococcus luteus (Prokaryotes > Bacteria > Actinomycetota > Micrococcus)
Projected from a reference pathway through KEGG orthologs, so not all of it need apply to this organism.

Reaction sequence 1:
1) L-Glutamyl-tRNA(Glu) => (S)-4-Amino-5-oxopentanoate. L-Glutamyl-tRNA(Glu) + NADPH + H+ <=> (S)-4-Amino-5-oxopentanoate + tRNA(Glu) + NADP+ (R04109, EC 1.2.1.70). Catalysed by glutamyl-tRNA reductase: Mlut_15240.
2) (S)-4-Amino-5-oxopentanoate => 5-Aminolevulinate. 5-Aminolevulinate <=> (S)-4-Amino-5-oxopentanoate (R02272, EC 5.4.3.8). Catalysed by glutamate-1-semialdehyde 2,1-aminomutase: Mlut_15130.
3) 5-Aminolevulinate => Porphobilinogen. 2 5-Aminolevulinate <=> Porphobilinogen + 2 H2O (R00036, EC 4.2.1.24). Catalysed by porphobilinogen synthase: Mlut_15140.
4) Porphobilinogen => Hydroxymethylbilane. 4 Porphobilinogen + H2O <=> Hydroxymethylbilane + 4 Ammonia (R00084, EC 2.5.1.61). Catalysed by hydroxymethylbilane synthase: Mlut_15190.
5) Hydroxymethylbilane => Uroporphyrinogen III. Hydroxymethylbilane <=> Uroporphyrinogen III + H2O (R03165, EC 4.2.1.75). Catalysed by uroporphyrinogen-III synthase: Mlut_15180.
6) Uroporphyrinogen III => Precorrin 2. 2 S-Adenosyl-L-methionine + Uroporphyrinogen III <=> 2 S-Adenosyl-L-homocysteine + Precorrin 2 (R03194, EC 2.1.1.107). Catalysed by uroporphyrin-III C-methyltransferase / precorrin-2 dehydrogenase / sirohydrochlorin ferrochelatase: Mlut_10020.
7) Precorrin 2 => Sirohydrochlorin. Precorrin 2 + NAD+ <=> Sirohydrochlorin + NADH + H+ (R03947, EC 1.3.1.76). Catalysed by uroporphyrin-III C-methyltransferase / precorrin-2 dehydrogenase / sirohydrochlorin ferrochelatase: Mlut_10020.
8) Sirohydrochlorin => Siroheme. Siroheme + 2 H+ <=> Fe2+ + Sirohydrochlorin (R02864, EC 4.99.1.4). Catalysed by uroporphyrin-III C-methyltransferase / precorrin-2 dehydrogenase / sirohydrochlorin ferrochelatase: Mlut_10020.

Reaction sequence 2 (genes listed for only part of it):
1) GTP => Formamidopyrimidine nucleoside triphosphate. GTP + H2O <=> Formamidopyrimidine nucleoside triphosphate (R00428, EC 3.5.4.16). Catalysed by GTP cyclohydrolase IA: Mlut_01250.
2) Formamidopyrimidine nucleoside triphosphate => 2,5-Diaminopyrimidine nucleoside triphosphate. Formamidopyrimidine nucleoside triphosphate + H2O <=> 2,5-Diaminopyrimidine nucleoside triphosphate + Formate (R05046, EC 3.5.4.16). Catalysed by GTP cyclohydrolase IA: Mlut_01250.
3) 2,5-Diaminopyrimidine nucleoside triphosphate <=> 2,5-Diamino-6-(5'-triphosphoryl-3',4'-trihydroxy-2'-oxopentyl)-amino-4-oxopyrimidine (R05048, EC 3.5.4.16). Catalysed by GTP cyclohydrolase IA: Mlut_01250.
4) 2,5-Diamino-6-(5'-triphosphoryl-3',4'-trihydroxy-2'-oxopentyl)-amino-4-oxopyrimidine => 7,8-Dihydroneopterin 3'-triphosphate. 7,8-Dihydroneopterin 3'-triphosphate + H2O <=> 2,5-Diamino-6-(5'-triphosphoryl-3',4'-trihydroxy-2'-oxopentyl)-amino-4-oxopyrimidine (R04639, EC 3.5.4.16). Catalysed by GTP cyclohydrolase IA: Mlut_01250.
5) 7,8-Dihydroneopterin 3'-triphosphate => Dihydroneopterin phosphate. Reaction R04638. No gene is listed for this step.
6) Dihydroneopterin phosphate => 7,8-Dihydroneopterin. Reaction R04621. No gene is listed for this step.
- Alternative to steps 5-6: 7,8-Dihydroneopterin 3'-triphosphate => 7,8-Dihydroneopterin. 7,8-Dihydroneopterin 3'-triphosphate + 3 H2O <=> 7,8-Dihydroneopterin + 3 Orthophosphate (R04620, EC 3.1.3.1). Catalysed by alkaline phosphatase D: Mlut_19690.
7) 7,8-Dihydroneopterin => 6-(Hydroxymethyl)-7,8-dihydropterin. 7,8-Dihydroneopterin <=> Glycolaldehyde + 6-(Hydroxymethyl)-7,8-dihydropterin (R03504, EC 4.1.2.25). Catalysed by 7,8-dihydroneopterin aldolase/epimerase/oxygenase: Mlut_01270.
8) 6-(Hydroxymethyl)-7,8-dihydropterin => 6-Hydroxymethyl-7,8-dihydropterin diphosphate. ATP + 6-(Hydroxymethyl)-7,8-dihydropterin <=> AMP + 6-Hydroxymethyl-7,8-dihydropterin diphosphate (R03503, EC 2.7.6.3). Catalysed by 2-amino-4-hydroxy-6-hydroxymethyldihydropteridine diphosphokinase: Mlut_01280.
9) From the product of step 7: 6-(Hydroxymethyl)-7,8-dihydropterin => Dihydropteroate. 6-(Hydroxymethyl)-7,8-dihydropterin + 4-Aminobenzoate <=> Dihydropteroate + H2O (R03066, EC 2.5.1.15). Catalysed by dihydropteroate synthase: Mlut_01260.
10) From the product of step 8: 6-Hydroxymethyl-7,8-dihydropterin diphosphate => Dihydropteroate. 6-Hydroxymethyl-7,8-dihydropterin diphosphate + 4-Aminobenzoate <=> Diphosphate + Dihydropteroate (R03067, EC 2.5.1.15). Catalysed by dihydropteroate synthase: Mlut_01260.
11) Dihydropteroate => Dihydrofolate. ATP + Dihydropteroate + L-Glutamate <=> ADP + Orthophosphate + Dihydrofolate (R02237, EC 6.3.2.12, 6.3.2.17). Catalysed by dihydrofolate synthase / folylpolyglutamate synthase: Mlut_10060.
12) Dihydrofolate <=> Tetrahydrofolate. Tetrahydrofolate + NAD+ <=> Dihydrofolate + NADH + H+ (R00936, EC 1.5.1.3). Catalysed by dihydrofolate reductase: Mlut_17470. Alternatively: Tetrahydrofolate + NADP+ <=> Dihydrofolate + NADPH + H+ (R00939, EC 1.5.1.3). Catalysed by dihydrofolate reductase: Mlut_17470.

Reaction sequence 3:
1) UMP <=> UDP. ATP + UMP <=> ADP + UDP (R00158, EC 2.7.4.22). Catalysed by uridylate kinase: Mlut_06760.
2) UDP <=> UTP. ATP + UDP <=> ADP + UTP (R00156, EC 2.7.4.6). Catalysed by nucleoside-diphosphate kinase: Mlut_10080.
3) UTP => CTP. ATP + UTP + Ammonia <=> ADP + Orthophosphate + CTP (R00571, EC 6.3.4.2). Catalysed by CTP synthase: Mlut_14180. Alternatively: ATP + UTP + L-Glutamine + H2O <=> ADP + Orthophosphate + CTP + L-Glutamate (R00573, EC 6.3.4.2). Catalysed by CTP synthase: Mlut_14180.
4) CTP <=> CDP. ATP + CDP <=> ADP + CTP (R00570, EC 2.7.4.6). Catalysed by nucleoside-diphosphate kinase: Mlut_10080.

Reaction sequence 4:
1) Pantothenate => D-4'-Phosphopantothenate. ATP + Pantothenate <=> ADP + D-4'-Phosphopantothenate (R03018, EC 2.7.1.33). Catalysed by type I pantothenate kinase: Mlut_16790.
2) D-4'-Phosphopantothenate => (R)-4'-Phosphopantothenoyl-L-cysteine. CTP + D-4'-Phosphopantothenate + L-Cysteine <=> CMP + Diphosphate + (R)-4'-Phosphopantothenoyl-L-cysteine (R04231, EC 6.3.2.5). Catalysed by phosphopantothenoylcysteine decarboxylase / phosphopantothenate---cysteine ligase: Mlut_12530.
3) (R)-4'-Phosphopantothenoyl-L-cysteine => Pantetheine 4'-phosphate. (R)-4'-Phosphopantothenoyl-L-cysteine <=> Pantetheine 4'-phosphate + CO2 (R03269, EC 4.1.1.36). Catalysed by phosphopantothenoylcysteine decarboxylase / phosphopantothenate---cysteine ligase: Mlut_12530.
4) Pantetheine 4'-phosphate => Dephospho-CoA. ATP + Pantetheine 4'-phosphate <=> Diphosphate + Dephospho-CoA (R03035, EC 2.7.7.3). Catalysed by pantetheine-phosphate adenylyltransferase: Mlut_08860.
5) Dephospho-CoA => CoA. ATP + Dephospho-CoA <=> ADP + CoA (R00130, EC 2.7.1.24). Catalysed by dephospho-CoA kinase: Mlut_11180.

Reaction sequence 5:
1) IMP => N6-(1,2-Dicarboxyethyl)-AMP. GTP + IMP + L-Aspartate <=> GDP + Orthophosphate + N6-(1,2-Dicarboxyethyl)-AMP (R01135, EC 6.3.4.4). Catalysed by adenylosuccinate synthase: Mlut_02210.
2) N6-(1,2-Dicarboxyethyl)-AMP => AMP. N6-(1,2-Dicarboxyethyl)-AMP <=> Fumarate + AMP (R01083, EC 4.3.2.2). Catalysed by adenylosuccinate lyase: Mlut_20390.
3) AMP => ADP. ATP + AMP <=> 2 ADP (R00127, EC 2.7.4.3). Catalysed by adenylate kinase: Mlut_16960.
4) ADP => ATP. ATP + NDP <=> ADP + Nucleoside triphosphate (R00331, EC 2.7.4.6). Catalysed by nucleoside-diphosphate kinase: Mlut_10080.

Reaction sequence 6:
1) Octanoyl-[acp] => [Lipoyl-carrier protein E2]-N6-octanoyl-L-lysine. Octanoyl-[acp] + Lipoyl-carrier protein E2 <=> [Lipoyl-carrier protein E2]-N6-octanoyl-L-lysine + Acyl-carrier protein (R12427, EC 2.3.1.181). Catalysed by lipoyl(octanoyl) transferase: Mlut_13360.
2) [Lipoyl-carrier protein E2]-N6-octanoyl-L-lysine => Enzyme N6-(dihydrolipoyl)lysine. [Lipoyl-carrier protein E2]-N6-octanoyl-L-lysine + [Fe-S] cluster scaffold protein carrying a [4Fe-4S]2+ cluster + 2 S-Adenosyl-L-methionine + 2 Reduced [2Fe-2S] ferredoxin + 8 H+ <=> Enzyme N6-(dihydrolipoyl)lysine + [Fe-S] cluster scaffold protein + 2 Hydrogen sulfide + 4 Fe2+ + 2 L-Methionine + 2 5'-Deoxyadenosine + 2 Oxidized [2Fe-2S] ferredoxin (R12423, EC 2.8.1.8). Catalysed by lipoyl synthase: Mlut_13370.
3) From the substrate of step 1: Octanoyl-[acp] => [Glycine cleavage system H]-N6-octanoyl-L-lysine. Octanoyl-[acp] + Glycine cleavage system H <=> [Glycine cleavage system H]-N6-octanoyl-L-lysine + Acyl-carrier protein (R12428, EC 2.3.1.181). Catalysed by lipoyl(octanoyl) transferase: Mlut_13360.
4) [Glycine cleavage system H]-N6-octanoyl-L-lysine => Dihydrolipoylprotein. [Glycine cleavage system H]-N6-octanoyl-L-lysine + [Fe-S] cluster scaffold protein carrying a [4Fe-4S]2+ cluster + 2 S-Adenosyl-L-methionine + 2 Reduced [2Fe-2S] ferredoxin + 8 H+ <=> Dihydrolipoylprotein + [Fe-S] cluster scaffold protein + 2 Hydrogen sulfide + 4 Fe2+ + 2 L-Methionine + 2 5'-Deoxyadenosine + 2 Oxidized [2Fe-2S] ferredoxin (R12424, EC 2.8.1.8). Catalysed by lipoyl synthase: Mlut_13370.

Reaction sequence 7 (genes listed for only part of it):
1) L-Glutamate => L-Glutamyl-tRNA(Glu). tRNA(Glu) + L-Glutamate + ATP <=> L-Glutamyl-tRNA(Glu) + Diphosphate + AMP (R05578, EC 6.1.1.17). Catalysed by glutamyl-tRNA synthetase: Mlut_02670, Mlut_08640.
2) L-Glutamyl-tRNA(Glu) => (S)-4-Amino-5-oxopentanoate. Reaction R04109 (Mlut_15240), as in step 1 of reaction sequence 1.
3) (S)-4-Amino-5-oxopentanoate => 5-Aminolevulinate. Reaction R02272 (Mlut_15130), as in step 2 of reaction sequence 1.
4) 5-Aminolevulinate => Porphobilinogen. Reaction R00036 (Mlut_15140), as in step 3 of reaction sequence 1.
5) Porphobilinogen => Hydroxymethylbilane. Reaction R00084 (Mlut_15190), as in step 4 of reaction sequence 1.
6) Hydroxymethylbilane => Uroporphyrinogen III. Reaction R03165 (Mlut_15180), as in step 5 of reaction sequence 1.
7) Uroporphyrinogen III => Coproporphyrinogen III. Uroporphyrinogen III <=> Coproporphyrinogen III + 4 CO2 (R03197, EC 4.1.1.37). Catalysed by uroporphyrinogen decarboxylase: Mlut_15230.
8) Coproporphyrinogen III => Protoporphyrinogen IX. Reaction R03220 or R06895. No gene is listed for this step.
9) Protoporphyrinogen IX => Protoporphyrin. Protoporphyrinogen IX + 3 Oxygen <=> Protoporphyrin + 3 Hydrogen peroxide (R03222, EC 1.3.3.4). Catalysed by protoporphyrinogen/coproporphyrinogen III oxidase: Mlut_15220. Alternatively: Protoporphyrinogen IX + 3 Quinone <=> Protoporphyrin + 3 Hydroquinone (R09489, EC 1.3.5.3). Catalysed by menaquinone-dependent protoporphyrinogen oxidase: Mlut_19080.
10) Protoporphyrin => Heme. Protoporphyrin + Fe2+ <=> Heme + 2 H+ (R00310, EC 4.98.1.1). Catalysed by protoporphyrin/coproporphyrin ferrochelatase: Mlut_15200.

Reaction sequence 8 (genes listed for only part of it):
1) GTP => 2,5-Diamino-6-(5-phospho-D-ribosylamino)pyrimidin-4(3H)-one. GTP + 4 H2O <=> Formate + 2,5-Diamino-6-(5-phospho-D-ribosylamino)pyrimidin-4(3H)-one + 2 Orthophosphate (R00425, EC 3.5.4.25). Catalysed by 3,4-dihydroxy 2-butanone 4-phosphate synthase / GTP cyclohydrolase II: Mlut_10870.
2) 2,5-Diamino-6-(5-phospho-D-ribosylamino)pyrimidin-4(3H)-one => 5-Amino-6-(5'-phosphoribosylamino)uracil. 2,5-Diamino-6-(5-phospho-D-ribosylamino)pyrimidin-4(3H)-one + H2O <=> 5-Amino-6-(5'-phosphoribosylamino)uracil + Ammonia (R03459, EC 3.5.4.26). Catalysed by diaminohydroxyphosphoribosylaminopyrimidine deaminase / 5-amino-6-(5-phosphoribosylamino)uracil reductase: Mlut_10850.
3) 5-Amino-6-(5'-phosphoribosylamino)uracil => 5-Amino-6-(5'-phospho-D-ribitylamino)uracil. 5-Amino-6-(5'-phospho-D-ribitylamino)uracil + NADP+ <=> 5-Amino-6-(5'-phosphoribosylamino)uracil + NADPH + H+ (R03458, EC 1.1.1.193). Catalysed by diaminohydroxyphosphoribosylaminopyrimidine deaminase / 5-amino-6-(5-phosphoribosylamino)uracil reductase: Mlut_10850.
4) 5-Amino-6-(5'-phospho-D-ribitylamino)uracil => 5-Amino-6-(1-D-ribitylamino)uracil. Reaction R07280. No gene is listed for this step.
5) New starting compound: D-Ribulose 5-phosphate => L-3,4-Dihydroxybutan-2-one 4-phosphate. D-Ribulose 5-phosphate <=> L-3,4-Dihydroxybutan-2-one 4-phosphate + Formate (R07281, EC 4.1.99.12). Catalysed by 3,4-dihydroxy 2-butanone 4-phosphate synthase / GTP cyclohydrolase II: Mlut_10870.
6) 5-Amino-6-(1-D-ribitylamino)uracil + L-3,4-Dihydroxybutan-2-one 4-phosphate => 6,7-Dimethyl-8-(D-ribityl)lumazine. 5-Amino-6-(1-D-ribitylamino)uracil + L-3,4-Dihydroxybutan-2-one 4-phosphate <=> 6,7-Dimethyl-8-(D-ribityl)lumazine + 2 H2O + Orthophosphate (R04457, EC 2.5.1.78). Catalysed by 6,7-dimethyl-8-ribityllumazine synthase: Mlut_10880.
7) 6,7-Dimethyl-8-(D-ribityl)lumazine => Riboflavin. 2 6,7-Dimethyl-8-(D-ribityl)lumazine <=> Riboflavin + 5-Amino-6-(1-D-ribitylamino)uracil (R00066, EC 2.5.1.9). Catalysed by riboflavin synthase: Mlut_10860.
8) Riboflavin => FMN. ATP + Riboflavin <=> ADP + FMN (R00549, EC 2.7.1.26). Catalysed by riboflavin kinase / FMN adenylyltransferase: Mlut_07060.
9) FMN => FAD. ATP + FMN <=> Diphosphate + FAD (R00161, EC 2.7.7.2). Catalysed by riboflavin kinase / FMN adenylyltransferase: Mlut_07060.

Reaction sequence 9 (genes listed for only part of it):
1) L-Glutamyl-tRNA(Glu) => (S)-4-Amino-5-oxopentanoate. Reaction R04109 (Mlut_15240), as in step 1 of reaction sequence 1.
2) (S)-4-Amino-5-oxopentanoate => 5-Aminolevulinate. Reaction R02272 (Mlut_15130), as in step 2 of reaction sequence 1.
3) 5-Aminolevulinate => Porphobilinogen. Reaction R00036 (Mlut_15140), as in step 3 of reaction sequence 1.
4) Porphobilinogen => Hydroxymethylbilane. Reaction R00084 (Mlut_15190), as in step 4 of reaction sequence 1.
5) Hydroxymethylbilane => Uroporphyrinogen III. Reaction R03165 (Mlut_15180), as in step 5 of reaction sequence 1.
6) Uroporphyrinogen III => Coproporphyrinogen III. Reaction R03197 (Mlut_15230), as in step 7 of reaction sequence 7.
7) Coproporphyrinogen III => Coproporphyrin III. Coproporphyrinogen III + 3 Oxygen <=> Coproporphyrin III + 3 Hydrogen peroxide (R04178, EC 1.3.3.15). Catalysed by protoporphyrinogen/coproporphyrinogen III oxidase: Mlut_15220.
8) Coproporphyrin III => Fe-coproporphyrin III. Fe-coproporphyrin III + 2 H+ <=> Coproporphyrin III + Fe2+ (R11329, EC 4.99.1.9). Catalysed by protoporphyrin/coproporphyrin ferrochelatase: Mlut_15200.
9) Fe-coproporphyrin III => Heme. Reaction R11522. No gene is listed for this step.

Reaction sequence 10 (genes listed for only part of it):
1) Chorismate <=> Isochorismate (R01717, EC 5.4.4.2). Catalysed by menaquinone-specific isochorismate synthase: Mlut_21330.
2) Isochorismate => 2-Succinyl-5-enolpyruvyl-6-hydroxy-3-cyclohexene-1-carboxylate. Isochorismate + 2-Oxoglutarate <=> 2-Succinyl-5-enolpyruvyl-6-hydroxy-3-cyclohexene-1-carboxylate + CO2 (R08165, EC 2.2.1.9). Catalysed by 2-succinyl-5-enolpyruvyl-6-hydroxy-3-cyclohexene-1-carboxylate synthase: Mlut_17740.
3) 2-Succinyl-5-enolpyruvyl-6-hydroxy-3-cyclohexene-1-carboxylate => (1R,6R)-6-Hydroxy-2-succinylcyclohexa-2,4-diene-1-carboxylate. Reaction R08166. No gene is listed for this step.
4) (1R,6R)-6-Hydroxy-2-succinylcyclohexa-2,4-diene-1-carboxylate => 2-Succinylbenzoate. 2-Succinylbenzoate + H2O <=> (1R,6R)-6-Hydroxy-2-succinylcyclohexa-2,4-diene-1-carboxylate (R04031, EC 4.2.1.113). Catalysed by o-succinylbenzoate synthase: Mlut_17760.
5) 2-Succinylbenzoate => 2-Succinylbenzoyl-CoA. ATP + 2-Succinylbenzoate + CoA <=> AMP + Diphosphate + 2-Succinylbenzoyl-CoA (R04030, EC 6.2.1.26). Catalysed by o-succinylbenzoate---CoA ligase: Mlut_17900.
6) 2-Succinylbenzoyl-CoA => 1,4-Dihydroxy-2-naphthoyl-CoA. 2-Succinylbenzoyl-CoA <=> 1,4-Dihydroxy-2-naphthoyl-CoA + H2O (R07263, EC 4.1.3.36). Catalysed by naphthoate synthase: Mlut_17880.
7) 1,4-Dihydroxy-2-naphthoyl-CoA => 1,4-Dihydroxy-2-naphthoate. Reaction R07262. No gene is listed for this step.
8) 1,4-Dihydroxy-2-naphthoate + all-trans-Polyprenyl diphosphate => Demethylmenaquinol. all-trans-Polyprenyl diphosphate + 1,4-Dihydroxy-2-naphthoate <=> Demethylmenaquinol + Diphosphate + CO2 (R10757, EC 2.5.1.74). Catalysed by 1,4-dihydroxy-2-naphthoate polyprenyltransferase: Mlut_17910.
9) Demethylmenaquinol => Menaquinol. Demethylmenaquinol + S-Adenosyl-L-methionine <=> Menaquinol + S-Adenosyl-L-homocysteine (R09736, EC 2.1.1.163). Catalysed by demethylmenaquinone methyltransferase / 2-methoxy-6-polyprenyl-1,4-benzoquinol methylase: Mlut_22070.

Reaction sequence 11:
1) L-Glutamine => Carbamoyl phosphate. 2 ATP + L-Glutamine + HCO3- + H2O <=> 2 ADP + Orthophosphate + L-Glutamate + Carbamoyl phosphate (R00575, EC 6.3.5.5). Catalysed by carbamoyl-phosphate synthase large subunit: Mlut_12580; carbamoyl-phosphate synthase small subunit: Mlut_12590.
2) Carbamoyl phosphate => N-Carbamoyl-L-aspartate. Carbamoyl phosphate + L-Aspartate <=> Orthophosphate + N-Carbamoyl-L-aspartate (R01397, EC 2.1.3.2). Catalysed by aspartate carbamoyltransferase catalytic subunit: Mlut_12620.
3) N-Carbamoyl-L-aspartate => (S)-Dihydroorotate. (S)-Dihydroorotate + H2O <=> N-Carbamoyl-L-aspartate (R01993, EC 3.5.2.3). Catalysed by dihydroorotase: Mlut_12610.
4) (S)-Dihydroorotate => Orotate. (S)-Dihydroorotate + Quinone <=> Orotate + Hydroquinone (R01868, EC 1.3.5.2). Catalysed by dihydroorotate dehydrogenase: Mlut_12260.
5) Orotate + 5-Phospho-alpha-D-ribose 1-diphosphate => Orotidine 5'-phosphate. Orotidine 5'-phosphate + Diphosphate <=> Orotate + 5-Phospho-alpha-D-ribose 1-diphosphate (R01870, EC 2.4.2.10). Catalysed by orotate phosphoribosyltransferase: Mlut_01980.
6) Orotidine 5'-phosphate => UMP. Orotidine 5'-phosphate <=> UMP + CO2 (R00965, EC 4.1.1.23). Catalysed by orotidine-5'-phosphate decarboxylase: Mlut_12570.

Reaction sequence 12 (genes listed for only part of it):
1) Sulfur-carrier protein => Adenylyl-[sulfur-carrier protein]. Reaction R07459. No gene is listed for this step.
2) Adenylyl-[sulfur-carrier protein] => Thiocarboxy-[sulfur-carrier protein]. Reaction R07461. No gene is listed for this step.
3) New starting compound: Glycine => Iminoglycine. Glycine + Oxygen <=> Iminoglycine + Hydrogen peroxide (R07463, EC 1.4.3.19). Catalysed by glycine oxidase: Mlut_07960.
4) 1-Deoxy-D-xylulose 5-phosphate + Iminoglycine + Thiocarboxy-[sulfur-carrier protein] => 2-[(2R,5Z)-2-Carboxy-4-methylthiazol-5(2H)-ylidene]ethyl phosphate. 1-Deoxy-D-xylulose 5-phosphate + Iminoglycine + Thiocarboxy-[sulfur-carrier protein] <=> 2-[(2R,5Z)-2-Carboxy-4-methylthiazol-5(2H)-ylidene]ethyl phosphate + Sulfur-carrier protein + 2 H2O (R10247, EC 2.8.1.10). Catalysed by thiazole synthase: Mlut_07980.
5) 2-[(2R,5Z)-2-Carboxy-4-methylthiazol-5(2H)-ylidene]ethyl phosphate => 2-(2-Carboxy-4-methylthiazol-5-yl)ethyl phosphate. Reaction R09977. No gene is listed for this step.
6) New starting compound: Aminoimidazole ribotide => 4-Amino-2-methyl-5-(phosphooxymethyl)pyrimidine. Aminoimidazole ribotide + S-Adenosyl-L-methionine <=> 4-Amino-2-methyl-5-(phosphooxymethyl)pyrimidine + 5'-Deoxyadenosine + L-Methionine + Formate + CO (R03472, EC 4.1.99.17). Catalysed by phosphomethylpyrimidine synthase: Mlut_07900.
7) 4-Amino-2-methyl-5-(phosphooxymethyl)pyrimidine => 4-Amino-5-hydroxymethyl-2-methylpyrimidine diphosphate. ATP + 4-Amino-2-methyl-5-(phosphooxymethyl)pyrimidine <=> ADP + 4-Amino-5-hydroxymethyl-2-methylpyrimidine diphosphate (R04509, EC 2.7.4.7). Catalysed by hydroxymethylpyrimidine/phosphomethylpyrimidine kinase: Mlut_07930.
8) 4-Amino-5-hydroxymethyl-2-methylpyrimidine diphosphate + 2-(2-Carboxy-4-methylthiazol-5-yl)ethyl phosphate => Thiamin monophosphate. 4-Amino-5-hydroxymethyl-2-methylpyrimidine diphosphate + 2-(2-Carboxy-4-methylthiazol-5-yl)ethyl phosphate <=> Thiamin monophosphate + Diphosphate + CO2 (R10712, EC 2.5.1.3). Catalysed by thiamine-phosphate pyrophosphorylase: Mlut_07950.
9) Thiamin monophosphate => Thiamin diphosphate. ATP + Thiamin monophosphate <=> ADP + Thiamin diphosphate (R00617, EC 2.7.4.16). Catalysed by thiamine-monophosphate kinase: Mlut_08710.

Reaction sequence 13 (genes listed for only part of it):
1) L-Aspartate => Iminoaspartate. Reaction R00481 or R07410 or R07407. No gene is listed for this step.
2) Iminoaspartate => Quinolinate. Quinolinate + 2 H2O + Orthophosphate <=> Iminoaspartate + Glycerone phosphate (R04292, EC 2.5.1.72). Catalysed by quinolinate synthase: Mlut_15680.
3) Quinolinate => Nicotinate D-ribonucleotide. Nicotinate D-ribonucleotide + Diphosphate + CO2 <=> Quinolinate + 5-Phospho-alpha-D-ribose 1-diphosphate (R03348, EC 2.4.2.19). Catalysed by nicotinate-nucleotide pyrophosphorylase (carboxylating): Mlut_15690.
4) Nicotinate D-ribonucleotide => Deamino-NAD+. ATP + Nicotinate D-ribonucleotide <=> Diphosphate + Deamino-NAD+ (R03005, EC 2.7.7.18). Catalysed by nicotinate-nucleotide adenylyltransferase: Mlut_10170.
5) Deamino-NAD+ => NAD+. ATP + Deamino-NAD+ + Ammonia <=> AMP + Diphosphate + NAD+ (R00189, EC 6.3.1.5). Catalysed by NAD+ synthase: Mlut_01960.

Reaction sequence 14 (genes listed for only part of it):
1) L-Valine <=> 3-Methyl-2-oxobutanoic acid. L-Valine + 2-Oxoglutarate <=> 3-Methyl-2-oxobutanoic acid + L-Glutamate (R01214, EC 2.6.1.42). Catalysed by branched-chain amino acid aminotransferase: Mlut_08600.
2) 3-Methyl-2-oxobutanoic acid => 2-Dehydropantoate. 5,10-Methylenetetrahydrofolate + 3-Methyl-2-oxobutanoic acid + H2O <=> Tetrahydrofolate + 2-Dehydropantoate (R01226, EC 2.1.2.11). Catalysed by 3-methyl-2-oxobutanoate hydroxymethyltransferase: Mlut_13440.
3) 2-Dehydropantoate => (R)-Pantoate. Reaction R02472. No gene is listed for this step.
4) New starting compound: L-Aspartate => beta-Alanine. L-Aspartate <=> beta-Alanine + CO2 (R00489, EC 4.1.1.11). Catalysed by aspartate 1-decarboxylase: Mlut_20270.
5) (R)-Pantoate + beta-Alanine => Pantothenate. ATP + (R)-Pantoate + beta-Alanine <=> AMP + Diphosphate + Pantothenate (R02473, EC 6.3.2.1). Catalysed by pantoate--beta-alanine ligase: Mlut_01440.

Reaction sequence 15 (genes listed for only part of it):
1) Tetrahydrofolate => 5,10-Methylenetetrahydrofolate. 5,10-Methylenetetrahydrofolate + Glycine + H2O <=> Tetrahydrofolate + L-Serine (R00945, EC 2.1.2.1). Catalysed by glycine hydroxymethyltransferase: Mlut_04680.
2) 5,10-Methylenetetrahydrofolate <=> 5,10-Methenyltetrahydrofolate. 5,10-Methylenetetrahydrofolate + NADP+ <=> 5,10-Methenyltetrahydrofolate + NADPH (R01220, EC 1.5.1.5). Catalysed by methylenetetrahydrofolate dehydrogenase (NADP+) / methenyltetrahydrofolate cyclohydrolase: Mlut_04690.
3) 5,10-Methenyltetrahydrofolate <=> 10-Formyltetrahydrofolate. 5,10-Methenyltetrahydrofolate + H2O <=> 10-Formyltetrahydrofolate + H+ (R01655, EC 3.5.4.9). Catalysed by methylenetetrahydrofolate dehydrogenase (NADP+) / methenyltetrahydrofolate cyclohydrolase: Mlut_04690.
4) 10-Formyltetrahydrofolate => Tetrahydrofolate. Reaction R00943. No gene is listed for this step.

Further reactions:
- Malonyl-[acp] methyl ester => 3-Ketoglutaryl-[acp] methyl ester. Malonyl-[acp] methyl ester + Malonyl-[acyl-carrier protein] <=> 3-Ketoglutaryl-[acp] methyl ester + CO2 + Acyl-carrier protein (R10115, EC 2.3.1.179). Catalysed by 3-oxoacyl-[acyl-carrier-protein] synthase II: Mlut_09290.
- 3-Ketoglutaryl-[acp] methyl ester => 3-Hydroxyglutaryl-[acp] methyl ester. 3-Ketoglutaryl-[acp] methyl ester + NADPH + H+ <=> 3-Hydroxyglutaryl-[acp] methyl ester + NADP+ (R10116, EC 1.1.1.100). Catalysed by 3-oxoacyl-[acyl-carrier protein] reductase: Mlut_11580, Mlut_11730.
- Glutaryl-[acp] methyl ester => 3-Ketopimeloyl-[acp] methyl ester. Glutaryl-[acp] methyl ester + Malonyl-[acyl-carrier protein] <=> 3-Ketopimeloyl-[acp] methyl ester + CO2 + Acyl-carrier protein (R10119, EC 2.3.1.179). Catalysed by 3-oxoacyl-[acyl-carrier-protein] synthase II: Mlut_09290.
- 3-Ketopimeloyl-[acp] methyl ester => 3-Hydroxypimeloyl-[acp] methyl ester. 3-Ketopimeloyl-[acp] methyl ester + NADPH + H+ <=> 3-Hydroxypimeloyl-[acp] methyl ester + NADP+ (R10120, EC 1.1.1.100). Catalysed by 3-oxoacyl-[acyl-carrier protein] reductase: Mlut_11580, Mlut_11730.
- 2-Methoxy-6-all-trans-polyprenyl-1,4-benzoquinol => 5-Methoxy-2-methyl-3-(all-trans-polyprenyl)benzene-1,4-diol. S-Adenosyl-L-methionine + 2-Methoxy-6-all-trans-polyprenyl-1,4-benzoquinol <=> S-Adenosyl-L-homocysteine + 5-Methoxy-2-methyl-3-(all-trans-polyprenyl)benzene-1,4-diol (R09737, EC 2.1.1.201). Catalysed by demethylmenaquinone methyltransferase / 2-methoxy-6-polyprenyl-1,4-benzoquinol methylase: Mlut_22070.
- D-Fructose 6-phosphate => D-Mannose 6-phosphate. D-Mannose 6-phosphate <=> D-Fructose 6-phosphate (R00772, EC 5.3.1.8). Catalysed by mannose-6-phosphate isomerase: Mlut_05210.
- D-Glucose 1-phosphate => UDP-glucose. UTP + D-Glucose 1-phosphate <=> Diphosphate + UDP-glucose (R00289, EC 2.7.7.9). Catalysed by UTP--glucose-1-phosphate uridylyltransferase: Mlut_08870.
- UDP-glucose => UDP-glucuronate. UDP-glucose + H2O + 2 NAD+ <=> UDP-glucuronate + 2 NADH + 2 H+ (R00286, EC 1.1.1.22). Catalysed by UDPglucose 6-dehydrogenase: Mlut_08720.
- 2-Oxo-3-hydroxy-4-phosphobutanoate <=> O-Phospho-4-hydroxy-L-threonine. O-Phospho-4-hydroxy-L-threonine + 2-Oxoglutarate <=> 2-Oxo-3-hydroxy-4-phosphobutanoate + L-Glutamate (R05085, EC 2.6.1.52). Catalysed by phosphoserine aminotransferase: Mlut_04180.
- Dethiobiotin => Biotin. Dethiobiotin + Sulfur donor + 2 S-Adenosyl-L-methionine + 2 e- + 2 H+ <=> Biotin + 2 L-Methionine + 2 5'-Deoxyadenosine (R01078, EC 2.8.1.6). Catalysed by biotin synthase: Mlut_02190.
- 3-Aminopropanal => beta-Alanine. 3-Aminopropanal + NAD+ + H2O <=> beta-Alanine + NADH + H+ (R00904, EC 1.2.1.3). Catalysed by aldehyde dehydrogenase (NAD+): Mlut_01050.
- Dihydrolipoylprotein => Enzyme N6-(dihydrolipoyl)lysine. Dihydrolipoylprotein + Lipoyl-carrier protein E2 <=> Glycine cleavage system H + Enzyme N6-(dihydrolipoyl)lysine (R12432, EC 2.3.1.204). Catalysed by lipoyl-[GcvH]:protein N-lipoyltransferase: Mlut_10550.
- D-Ribose 5-phosphate + D-Glyceraldehyde 3-phosphate + L-Glutamine => Pyridoxal phosphate. D-Ribose 5-phosphate + D-Glyceraldehyde 3-phosphate + L-Glutamine <=> Pyridoxal phosphate + L-Glutamate + 3 H2O + Orthophosphate (R10089, EC 4.3.3.6). Catalysed by pyridoxal 5'-phosphate synthase pdxS subunit: Mlut_19930; pyridoxal 5'-phosphate synthase pdxT subunit: Mlut_19920.
- Chorismate => 4-Amino-4-deoxychorismate. Chorismate + L-Glutamine <=> 4-Amino-4-deoxychorismate + L-Glutamate (R01716, EC 2.6.1.85). Catalysed by para-aminobenzoate synthetase component II: Mlut_00740; para-aminobenzoate synthetase: Mlut_06300.
- 4-Amino-4-deoxychorismate => 4-Aminobenzoate. 4-Amino-4-deoxychorismate <=> 4-Aminobenzoate + Pyruvate (R05553, EC 4.1.3.38). Catalysed by 4-amino-4-deoxychorismate lyase: Mlut_18900.
- Heme => Heme O. Heme + H2O + trans,trans-Farnesyl diphosphate <=> Heme O + Diphosphate (R07411, EC 2.5.1.141). Catalysed by heme o synthase: Mlut_11440.
- Heme O => Heme A. Heme O + H2O + 2 Acceptor <=> Heme A + 2 Reduced acceptor (R07412, EC 1.17.99.9). Catalysed by heme a synthase: Mlut_11450.
- GTP => 7,8-Dihydroneopterin 3'-triphosphate. GTP + H2O <=> 7,8-Dihydroneopterin 3'-triphosphate + Formate (R00424, EC 3.5.4.16). Catalysed by GTP cyclohydrolase IA: Mlut_01250.
- 4-Methyl-5-(2-phosphooxyethyl)thiazole + 4-Amino-5-hydroxymethyl-2-methylpyrimidine diphosphate => Thiamin monophosphate. 4-Amino-5-hydroxymethyl-2-methylpyrimidine diphosphate + 4-Methyl-5-(2-phosphooxyethyl)thiazole <=> Diphosphate + Thiamin monophosphate (R03223, EC 2.5.1.3). Catalysed by thiamine-phosphate pyrophosphorylase: Mlut_07950.
- NAD+ => NADP+. ATP + NAD+ <=> ADP + NADP+ (R00104, EC 2.7.1.23). Catalysed by NAD+ kinase: Mlut_14220.
- Dihydrofolate <=> Folate. Dihydrofolate + NAD+ <=> Folate + NADH + H+ (R02235, EC 1.5.1.3). Catalysed by dihydrofolate reductase: Mlut_17470.
- Folate => Tetrahydrofolate. Tetrahydrofolate + 2 NAD+ <=> Folate + 2 NADH + 2 H+ (R00937, EC 1.5.1.3). Catalysed by dihydrofolate reductase: Mlut_17470.
- Tetrahydrofolate <=> THF-L-glutamate. ATP + Tetrahydrofolate + L-Glutamate <=> ADP + Orthophosphate + THF-L-glutamate (R00942, EC 6.3.2.17). Catalysed by dihydrofolate synthase / folylpolyglutamate synthase: Mlut_10060.
- Folate => Tetrahydrofolate. Tetrahydrofolate + 2 NADP+ <=> Folate + 2 NADPH + 2 H+ (R00940, EC 1.5.1.3). Catalysed by dihydrofolate reductase: Mlut_17470.
- Dihydrofolate <=> Folate. Dihydrofolate + NADP+ <=> Folate + NADPH + H+ (R02236, EC 1.5.1.3). Catalysed by dihydrofolate reductase: Mlut_17470.
- 4-Amino-5-hydroxymethyl-2-methylpyrimidine => 4-Amino-2-methyl-5-(phosphooxymethyl)pyrimidine. ATP + 4-Amino-5-hydroxymethyl-2-methylpyrimidine <=> ADP + 4-Amino-2-methyl-5-(phosphooxymethyl)pyrimidine (R03471, EC 2.7.1.49). Catalysed by hydroxymethylpyrimidine/phosphomethylpyrimidine kinase: Mlut_07930.
- Enzyme N6-(dihydrolipoyl)lysine <=> Enzyme N6-(lipoyl)lysine. Enzyme N6-(dihydrolipoyl)lysine + NAD+ <=> Enzyme N6-(lipoyl)lysine + NADH + H+ (R07618, EC 1.8.1.4). Catalysed by dihydrolipoyl dehydrogenase: Mlut_13320.
- Pyridoxal <=> Pyridoxal phosphate. ATP + Pyridoxal <=> ADP + Pyridoxal phosphate (R00174, EC 2.7.1.35). Catalysed by pyridoxine kinase: Mlut_03020.
- L-Methionine => S-Adenosyl-L-methionine. Orthophosphate + Diphosphate + S-Adenosyl-L-methionine <=> ATP + L-Methionine + H2O (R00177, EC 2.5.1.6). Catalysed by S-adenosylmethionine synthetase: Mlut_12520.
- Nicotinamide => Nicotinate. Nicotinamide + H2O <=> Nicotinate + Ammonia (R01268, EC 3.5.1.19). Catalysed by nicotinamidase/pyrazinamidase: Mlut_08310.
- Nicotinate => Nicotinate D-ribonucleotide. Nicotinate D-ribonucleotide + Diphosphate + ADP + Orthophosphate <=> Nicotinate + 5-Phospho-alpha-D-ribose 1-diphosphate + ATP + H2O + H+ (R01724, EC 6.3.4.21). Catalysed by nicotinate phosphoribosyltransferase: Mlut_08320.
- Pyridoxine <=> Pyridoxine phosphate. ATP + Pyridoxine <=> ADP + Pyridoxine phosphate (R01909, EC 2.7.1.35). Catalysed by pyridoxine kinase: Mlut_03020.
- L-Cysteine => [Enzyme]-S-sulfanylcysteine. [Enzyme]-cysteine + L-Cysteine <=> [Enzyme]-S-sulfanylcysteine + L-Alanine (R07460, EC 2.8.1.7). Catalysed by cysteine desulfurase: Mlut_14810, Mlut_15700.
- Octanoic acid => [Lipoyl-carrier protein E2]-N6-octanoyl-L-lysine. ATP + Octanoic acid + Lipoyl-carrier protein E2 <=> [Lipoyl-carrier protein E2]-N6-octanoyl-L-lysine + AMP + Diphosphate (R12429, EC 6.3.1.20). Catalysed by lipoate---protein ligase: Mlut_11650.
- 7,8-Dihydrobiopterin => Tetrahydrobiopterin. Tetrahydrobiopterin + NADP+ <=> 7,8-Dihydrobiopterin + NADPH + H+ (R11765, EC 1.5.1.3). Catalysed by dihydrofolate reductase: Mlut_17470.
- THF-polyglutamate <=> THF-polyglutamate. ATP + THF-polyglutamate(n) + L-Glutamate <=> ADP + Orthophosphate + THF-polyglutamate(n+1) (R04241, EC 6.3.2.17). Catalysed by dihydrofolate synthase / folylpolyglutamate synthase: Mlut_10060.

This pathway is Biosynthesis of cofactors - Micrococcus luteus.
KEGG pathway mlu01240
Class: Pathway map

Modules complete in this genome:
- Tetrahydrofolate biosynthesis, GTP => THF (M00126)
- Adenine ribonucleotide biosynthesis, IMP => ADP,ATP (M00049)
- Pyrimidine ribonucleotide biosynthesis, UMP => UDP/UTP,CDP/CTP (M00052)
- Coenzyme A biosynthesis, pantothenate => CoA (M00120)
- Siroheme biosynthesis, glutamyl-tRNA => siroheme (M00846)
- Lipoic acid biosynthesis, plants and bacteria, octanoyl-ACP => dihydrolipoyl-E2/H (M00881)
- Pyridoxal phosphate biosynthesis, R5P + glyceraldehyde-3P + glutamine => pyridoxal-P (M00916)
